# Cardiolipin Biosynthesis CL(i-13:0/14:0/i-18:0/20:0) (SMP0677592)

Organism: Rattus norvegicus
Category: Metabolite Pathway / Metabolic
Propagated by homology from SMP0231587

## Description
Cardiolipin (CL) is an important component of the inner mitochondrial membrane where it constitutes about 20% of the total lipid composition. It is essential for the optimal function of numerous enzymes that are involved in mitochondrial energy metabolism (Wikipedia). Cardiolipin biosynthesis occurs mainly in the mitochondria, but there also exists an alternative synthesis route for CDP-diacylglycerol that takes place in the endoplasmic reticulum. This second route may supplement this pathway. All membrane-localized enzymes are coloured dark green in the image. First, dihydroxyacetone phosphate (or glycerone phosphate) from glycolysis is used by the cytosolic enzyme glycerol-3-phosphate dehydrogenase [NAD(+)] to synthesize sn-glycerol 3-phosphate. Second, the mitochondrial outer membrane enzyme glycerol-3-phosphate acyltransferase esterifies an acyl-group to the sn-1 position of sn-glycerol 3-phosphate to form 1-acyl-sn-glycerol 3-phosphate (lysophosphatidic acid or LPA). Third, the enzyme 1-acyl-sn-glycerol-3-phosphate acyltransferase converts LPA into phosphatidic acid (PA or 1,2-diacyl-sn-glycerol 3-phosphate) by esterifying an acyl-group to the sn-2 position of the glycerol backbone. PA is then transferred to the inner mitochondrial membrane to continue cardiolipin synthesis. Fourth, magnesium-dependent phosphatidate cytidylyltransferase catalyzes the conversion of PA into CDP-diacylglycerol. Fifth, CDP-diacylglycerol--glycerol-3-phosphate 3-phosphatidyltransferase synthesizes phosphatidylglycerophosphate (PGP). Sixth, phosphatidylglycerophosphatase and protein-tyrosine phosphatase dephosphorylates PGP to form phosphatidylglycerol (PG). Last, cardiolipin synthase catalyzes the synthesis of cardiolipin by transferring a phosphatidyl group from a second CDP-diacylglycerol to PG. It requires a divalent metal cation cofactor.

## References
PMID 15057822, PMID 22673903, PMID 15489334, PMID 15632090